Leukotriene metabolism in Homo sapiens (part 4 of 5)
Subsystem of ecModel_batch (SysBioChalmers/EnzymeConstrained_humanModels), a genome-scale metabolic model of Homo sapiens. It holds 930 reactions and 113 genes.

579. (No3)
   9.4162e-06 prot_Q8WUY8 [extracellular] + pmet_HMR_1091 [nucleus] -> acetyl-CoA [nucleus] + leukotriene E4 [nucleus]
   Genes: NAT14

580. (No4)
   4.2735e-08 prot_Q9Y371 [extracellular] + pmet_HMR_1091 [nucleus] -> acetyl-CoA [nucleus] + leukotriene E4 [nucleus]
   Genes: SH3GLB1

581. (No5)
   9.4162e-06 prot_Q9ULC8 [extracellular] + pmet_HMR_1091 [nucleus] -> acetyl-CoA [nucleus] + leukotriene E4 [nucleus]
   Genes: ZDHHC8

582. (No6)
   9.2593e-05 prot_P41227 [extracellular] + pmet_HMR_1091 [nucleus] -> acetyl-CoA [nucleus] + leukotriene E4 [nucleus]
   Genes: NAA10

583. (No7)
   9.4162e-06 prot_Q9H237 [extracellular] + pmet_HMR_1091 [nucleus] -> acetyl-CoA [nucleus] + leukotriene E4 [nucleus]
   Genes: PORCN

584. (No8)
   9.4162e-06 prot_Q8NCC3 [extracellular] + pmet_HMR_1091 [nucleus] -> acetyl-CoA [nucleus] + leukotriene E4 [nucleus]
   Genes: PLA2G15

585. (No9)
   9.4162e-06 prot_Q9UIJ5 [extracellular] + pmet_HMR_1091 [nucleus] -> acetyl-CoA [nucleus] + leukotriene E4 [nucleus]
   Genes: ZDHHC2

586. (No10)
   9.4162e-06 prot_O15498 [extracellular] + pmet_HMR_1091 [nucleus] -> acetyl-CoA [nucleus] + leukotriene E4 [nucleus]
   Genes: YKT6

587. (No11)
   9.4162e-06 prot_Q9BTE0 [extracellular] + pmet_HMR_1091 [nucleus] -> acetyl-CoA [nucleus] + leukotriene E4 [nucleus]
   Genes: NAT9

588. (No12)
   9.4162e-06 prot_Q86UY6 [extracellular] + pmet_HMR_1091 [nucleus] -> acetyl-CoA [nucleus] + leukotriene E4 [nucleus]
   Genes: NAA40

589. (No13)
   0.00038389 prot_Q6P1A2 [extracellular] + pmet_HMR_1091 [nucleus] -> acetyl-CoA [nucleus] + leukotriene E4 [nucleus]
   Genes: LPCAT3

590. (No14)
   0.0015432 prot_Q9GZZ1 [extracellular] + pmet_HMR_1091 [nucleus] -> acetyl-CoA [nucleus] + leukotriene E4 [nucleus]
   Genes: NAA50

591. (No15)
   6.4901e-05 prot_Q9H7X0 [extracellular] + pmet_HMR_1091 [nucleus] -> acetyl-CoA [nucleus] + leukotriene E4 [nucleus]
   Genes: NAA60

592. (No16)
   9.4162e-06 prot_Q92604 [extracellular] + pmet_HMR_1091 [nucleus] -> acetyl-CoA [nucleus] + leukotriene E4 [nucleus]
   Genes: LPGAT1

593. (No17)
   9.4162e-06 prot_Q96N66 [extracellular] + pmet_HMR_1091 [nucleus] -> acetyl-CoA [nucleus] + leukotriene E4 [nucleus]
   Genes: MBOAT7

594. (No18)
   9.4162e-06 prot_Q9NWW9 [extracellular] + pmet_HMR_1091 [nucleus] -> acetyl-CoA [nucleus] + leukotriene E4 [nucleus]
   Genes: PLAAT2

595. (No19)
   9.4162e-06 prot_Q9H0A0 [extracellular] + pmet_HMR_1091 [nucleus] -> acetyl-CoA [nucleus] + leukotriene E4 [nucleus]
   Genes: NAT10

596. (No20)
   9.4162e-06 prot_Q9NPG8 [extracellular] + pmet_HMR_1091 [nucleus] -> acetyl-CoA [nucleus] + leukotriene E4 [nucleus]
   Genes: ZDHHC4

597. (No21)
   9.4162e-06 prot_Q5FWF5 [extracellular] + pmet_HMR_1091 [nucleus] -> acetyl-CoA [nucleus] + leukotriene E4 [nucleus]
   Genes: ESCO1

598. (No22)
   9.4162e-06 prot_Q9Y234 [extracellular] + pmet_HMR_1091 [nucleus] -> acetyl-CoA [nucleus] + leukotriene E4 [nucleus]
   Genes: LIPT1

599. (No23)
   0.00038389 prot_Q8NF37 [extracellular] + pmet_HMR_1091 [nucleus] -> acetyl-CoA [nucleus] + leukotriene E4 [nucleus]
   Genes: LPCAT1

600. (No24)
   9.4162e-06 prot_Q9NXF8 [extracellular] + pmet_HMR_1091 [nucleus] -> acetyl-CoA [nucleus] + leukotriene E4 [nucleus]
   Genes: ZDHHC7

601. (No25)
   9.4162e-06 prot_Q9C0B5 [extracellular] + pmet_HMR_1091 [nucleus] -> acetyl-CoA [nucleus] + leukotriene E4 [nucleus]
   Genes: ZDHHC5

602. (No26)
   9.4162e-06 prot_Q96GR4 [extracellular] + pmet_HMR_1091 [nucleus] -> acetyl-CoA [nucleus] + leukotriene E4 [nucleus]
   Genes: ZDHHC12

603. (No27)
   9.4162e-06 prot_Q9NYG2 [extracellular] + pmet_HMR_1091 [nucleus] -> acetyl-CoA [nucleus] + leukotriene E4 [nucleus]
   Genes: ZDHHC3

604. (No28)
   9.4162e-06 prot_Q969W1 [extracellular] + pmet_HMR_1091 [nucleus] -> acetyl-CoA [nucleus] + leukotriene E4 [nucleus]
   Genes: ZDHHC16

605. (No29)
   9.4162e-06 prot_Q56NI9 [extracellular] + pmet_HMR_1091 [nucleus] -> acetyl-CoA [nucleus] + leukotriene E4 [nucleus]
   Genes: ESCO2

606. (No30)
   9.4162e-06 prot_Q6ZNC8 [extracellular] + pmet_HMR_1091 [nucleus] -> acetyl-CoA [nucleus] + leukotriene E4 [nucleus]
   Genes: MBOAT1

607. (No31)
   9.4162e-06 prot_Q6UWP7 [extracellular] + pmet_HMR_1091 [nucleus] -> acetyl-CoA [nucleus] + leukotriene E4 [nucleus]
   Genes: LCLAT1

608. (No32)
   0.0015432 prot_P61599 [extracellular] + pmet_HMR_1091 [nucleus] -> acetyl-CoA [nucleus] + leukotriene E4 [nucleus]
   Genes: NAA20

609. (No33)
   9.4162e-06 prot_Q6UX98 [extracellular] + pmet_HMR_1091 [nucleus] -> acetyl-CoA [nucleus] + leukotriene E4 [nucleus]
   Genes: ZDHHC24

610. (No34)
   9.4162e-06 prot_Q8IZN3 [extracellular] + pmet_HMR_1091 [nucleus] -> acetyl-CoA [nucleus] + leukotriene E4 [nucleus]
   Genes: ZDHHC14

611. (No35)
   9.4162e-06 prot_Q8IVQ6 [extracellular] + pmet_HMR_1091 [nucleus] -> acetyl-CoA [nucleus] + leukotriene E4 [nucleus]
   Genes: ZDHHC21

612. (No36)
   0.00038389 prot_Q643R3 [extracellular] + pmet_HMR_1091 [nucleus] -> acetyl-CoA [nucleus] + leukotriene E4 [nucleus]
   Genes: LPCAT4

613. (No37)
   9.4162e-06 prot_Q8IUH4 [extracellular] + pmet_HMR_1091 [nucleus] -> acetyl-CoA [nucleus] + leukotriene E4 [nucleus]
   Genes: ZDHHC13

614. (No38)
   9.4162e-06 prot_Q5W0Z9 [extracellular] + pmet_HMR_1091 [nucleus] -> acetyl-CoA [nucleus] + leukotriene E4 [nucleus]
   Genes: ZDHHC20

615. (No39)
   9.4162e-06 prot_Q8IYP9 [extracellular] + pmet_HMR_1091 [nucleus] -> acetyl-CoA [nucleus] + leukotriene E4 [nucleus]
   Genes: ZDHHC23

616. (No40)
   9.4162e-06 prot_Q8IUH5 [extracellular] + pmet_HMR_1091 [nucleus] -> acetyl-CoA [nucleus] + leukotriene E4 [nucleus]
   Genes: ZDHHC17

617. (No41)
   9.4162e-06 prot_Q9Y397 [extracellular] + pmet_HMR_1091 [nucleus] -> acetyl-CoA [nucleus] + leukotriene E4 [nucleus]
   Genes: ZDHHC9

618. (No42)
   9.4162e-06 prot_Q9H8X9 [extracellular] + pmet_HMR_1091 [nucleus] -> acetyl-CoA [nucleus] + leukotriene E4 [nucleus]
   Genes: ZDHHC11

619. (No43)
   9.4162e-06 prot_Q9NUE0 [extracellular] + pmet_HMR_1091 [nucleus] -> acetyl-CoA [nucleus] + leukotriene E4 [nucleus]
   Genes: ZDHHC18

620. (No44)
   9.4162e-06 prot_P0C7U3 [extracellular] + pmet_HMR_1091 [nucleus] -> acetyl-CoA [nucleus] + leukotriene E4 [nucleus]
   Genes: ZDHHC11B

621. (No45)
   9.4162e-06 prot_Q93015 [extracellular] + pmet_HMR_1091 [nucleus] -> acetyl-CoA [nucleus] + leukotriene E4 [nucleus]
   Genes: NAA80

622. (No1)
   5,6-epoxytetraene [cytosol] + H2O [cytosol] + NADP+ [cytosol] + 0.034722 prot_P09917 [extracellular] -> H+ [cytosol] + leukotriene A4 [cytosol] + NADPH [cytosol] + O2 [cytosol]
   Genes: ALOX5

623. (reversible) (No1)
   H+ [cytosol] + leukotriene A4 [cytosol] + NADPH [cytosol] + O2 [cytosol] + 0.034722 prot_P09917 [extracellular] -> 5,6-epoxytetraene [cytosol] + H2O [cytosol] + NADP+ [cytosol]
   Genes: ALOX5

624. (arm)
   13,14-dihydro-15-oxo-lipoxin A4 + NADP+ -> pmet_HMR_1098  (cytosol)
   Genes: HSD3B7 or DHRS2 or HTATIP2 or RDH10 or CBR4 or CTBP1 or RDH13 or BDH2 or HSD11B1L or HSD11B2 or SDR42E1 or WWOX or AKR1C1 or ADH5 or HSD17B11 or HSD17B8 or RDH14

625. (No1)
   0.0015753 prot_Q9H2F3 [extracellular] + pmet_HMR_1098 [cytosol] -> 15-oxo-lipoxin A4 [cytosol] + H+ [cytosol] + NADPH [cytosol]
   Genes: HSD3B7

626. (reversible) (arm)
   15-oxo-lipoxin A4 + H+ + NADPH -> pmet_HMR_1098_REV  (cytosol)
   Genes: HSD3B7 or DHRS2 or HTATIP2 or RDH10 or CBR4 or CTBP1 or RDH13 or BDH2 or HSD11B1L or HSD11B2 or SDR42E1 or WWOX or AKR1C1 or ADH5 or HSD17B11 or HSD17B8 or RDH14

627. (reversible) (No1)
   0.0015753 prot_Q9H2F3 [extracellular] + pmet_HMR_1098_REV [cytosol] -> 13,14-dihydro-15-oxo-lipoxin A4 [cytosol] + NADP+ [cytosol]
   Genes: HSD3B7

628. (reversible) (No2)
   1.5518e-06 prot_Q13268 [extracellular] + pmet_HMR_1098_REV [cytosol] -> 13,14-dihydro-15-oxo-lipoxin A4 [cytosol] + NADP+ [cytosol]
   Genes: DHRS2

629. (reversible) (No3)
   1.5518e-06 prot_Q9BUP3 [extracellular] + pmet_HMR_1098_REV [cytosol] -> 13,14-dihydro-15-oxo-lipoxin A4 [cytosol] + NADP+ [cytosol]
   Genes: HTATIP2

630. (reversible) (No4)
   0.50505 prot_Q8IZV5 [extracellular] + pmet_HMR_1098_REV [cytosol] -> 13,14-dihydro-15-oxo-lipoxin A4 [cytosol] + NADP+ [cytosol]
   Genes: RDH10

631. (reversible) (No5)
   1.5518e-06 prot_Q8N4T8 [extracellular] + pmet_HMR_1098_REV [cytosol] -> 13,14-dihydro-15-oxo-lipoxin A4 [cytosol] + NADP+ [cytosol]
   Genes: CBR4

632. (reversible) (No6)
   1.5518e-06 prot_Q13363 [extracellular] + pmet_HMR_1098_REV [cytosol] -> 13,14-dihydro-15-oxo-lipoxin A4 [cytosol] + NADP+ [cytosol]
   Genes: CTBP1

633. (reversible) (No7)
   1.5518e-06 prot_Q8NBN7 [extracellular] + pmet_HMR_1098_REV [cytosol] -> 13,14-dihydro-15-oxo-lipoxin A4 [cytosol] + NADP+ [cytosol]
   Genes: RDH13

634. (reversible) (No8)
   0.00054825 prot_Q9BUT1 [extracellular] + pmet_HMR_1098_REV [cytosol] -> 13,14-dihydro-15-oxo-lipoxin A4 [cytosol] + NADP+ [cytosol]
   Genes: BDH2

635. (reversible) (No9)
   1.5518e-06 prot_Q7Z5J1 [extracellular] + pmet_HMR_1098_REV [cytosol] -> 13,14-dihydro-15-oxo-lipoxin A4 [cytosol] + NADP+ [cytosol]
   Genes: HSD11B1L

636. (reversible) (No10)
   1.5518e-06 prot_P80365 [extracellular] + pmet_HMR_1098_REV [cytosol] -> 13,14-dihydro-15-oxo-lipoxin A4 [cytosol] + NADP+ [cytosol]
   Genes: HSD11B2

637. (reversible) (No11)
   1.5518e-06 prot_Q8WUS8 [extracellular] + pmet_HMR_1098_REV [cytosol] -> 13,14-dihydro-15-oxo-lipoxin A4 [cytosol] + NADP+ [cytosol]
   Genes: SDR42E1

638. (reversible) (No12)
   1.5518e-06 prot_Q9NZC7 [extracellular] + pmet_HMR_1098_REV [cytosol] -> 13,14-dihydro-15-oxo-lipoxin A4 [cytosol] + NADP+ [cytosol]
   Genes: WWOX

639. (reversible) (No13)
   0.00019425 prot_Q04828 [extracellular] + pmet_HMR_1098_REV [cytosol] -> 13,14-dihydro-15-oxo-lipoxin A4 [cytosol] + NADP+ [cytosol]
   Genes: AKR1C1

640. (reversible) (No14)
   5.7774e-08 prot_P11766 [extracellular] + pmet_HMR_1098_REV [cytosol] -> 13,14-dihydro-15-oxo-lipoxin A4 [cytosol] + NADP+ [cytosol]
   Genes: ADH5

641. (reversible) (No15)
   4.7893e-05 prot_Q8NBQ5 [extracellular] + pmet_HMR_1098_REV [cytosol] -> 13,14-dihydro-15-oxo-lipoxin A4 [cytosol] + NADP+ [cytosol]
   Genes: HSD17B11

642. (reversible) (No16)
   4.7893e-05 prot_Q92506 [extracellular] + pmet_HMR_1098_REV [cytosol] -> 13,14-dihydro-15-oxo-lipoxin A4 [cytosol] + NADP+ [cytosol]
   Genes: HSD17B8

643. (reversible) (No17)
   1.5518e-06 prot_Q9HBH5 [extracellular] + pmet_HMR_1098_REV [cytosol] -> 13,14-dihydro-15-oxo-lipoxin A4 [cytosol] + NADP+ [cytosol]
   Genes: RDH14

644. (No2)
   1.1067e-06 prot_Q13268 [extracellular] + pmet_HMR_1098 [cytosol] -> 15-oxo-lipoxin A4 [cytosol] + H+ [cytosol] + NADPH [cytosol]
   Genes: DHRS2

645. (No3)
   1.1067e-06 prot_Q9BUP3 [extracellular] + pmet_HMR_1098 [cytosol] -> 15-oxo-lipoxin A4 [cytosol] + H+ [cytosol] + NADPH [cytosol]
   Genes: HTATIP2

646. (No4)
   0.15432 prot_Q8IZV5 [extracellular] + pmet_HMR_1098 [cytosol] -> 15-oxo-lipoxin A4 [cytosol] + H+ [cytosol] + NADPH [cytosol]
   Genes: RDH10

647. (No5)
   1.1067e-06 prot_Q8N4T8 [extracellular] + pmet_HMR_1098 [cytosol] -> 15-oxo-lipoxin A4 [cytosol] + H+ [cytosol] + NADPH [cytosol]
   Genes: CBR4

648. (No6)
   1.1067e-06 prot_Q13363 [extracellular] + pmet_HMR_1098 [cytosol] -> 15-oxo-lipoxin A4 [cytosol] + H+ [cytosol] + NADPH [cytosol]
   Genes: CTBP1

649. (No7)
   1.1067e-06 prot_Q8NBN7 [extracellular] + pmet_HMR_1098 [cytosol] -> 15-oxo-lipoxin A4 [cytosol] + H+ [cytosol] + NADPH [cytosol]
   Genes: RDH13

650. (No8)
   0.00054825 prot_Q9BUT1 [extracellular] + pmet_HMR_1098 [cytosol] -> 15-oxo-lipoxin A4 [cytosol] + H+ [cytosol] + NADPH [cytosol]
   Genes: BDH2

651. (No9)
   1.1067e-06 prot_Q7Z5J1 [extracellular] + pmet_HMR_1098 [cytosol] -> 15-oxo-lipoxin A4 [cytosol] + H+ [cytosol] + NADPH [cytosol]
   Genes: HSD11B1L

652. (No10)
   1.1067e-06 prot_P80365 [extracellular] + pmet_HMR_1098 [cytosol] -> 15-oxo-lipoxin A4 [cytosol] + H+ [cytosol] + NADPH [cytosol]
   Genes: HSD11B2

653. (No11)
   1.1067e-06 prot_Q8WUS8 [extracellular] + pmet_HMR_1098 [cytosol] -> 15-oxo-lipoxin A4 [cytosol] + H+ [cytosol] + NADPH [cytosol]
   Genes: SDR42E1

654. (No12)
   1.1067e-06 prot_Q9NZC7 [extracellular] + pmet_HMR_1098 [cytosol] -> 15-oxo-lipoxin A4 [cytosol] + H+ [cytosol] + NADPH [cytosol]
   Genes: WWOX

655. (No13)
   0.00018275 prot_Q04828 [extracellular] + pmet_HMR_1098 [cytosol] -> 15-oxo-lipoxin A4 [cytosol] + H+ [cytosol] + NADPH [cytosol]
   Genes: AKR1C1

656. (No14)
   9.812e-07 prot_P11766 [extracellular] + pmet_HMR_1098 [cytosol] -> 15-oxo-lipoxin A4 [cytosol] + H+ [cytosol] + NADPH [cytosol]
   Genes: ADH5

657. (No15)
   4.7893e-05 prot_Q8NBQ5 [extracellular] + pmet_HMR_1098 [cytosol] -> 15-oxo-lipoxin A4 [cytosol] + H+ [cytosol] + NADPH [cytosol]
   Genes: HSD17B11

658. (No16)
   4.7893e-05 prot_Q92506 [extracellular] + pmet_HMR_1098 [cytosol] -> 15-oxo-lipoxin A4 [cytosol] + H+ [cytosol] + NADPH [cytosol]
   Genes: HSD17B8

659. (No17)
   1.1067e-06 prot_Q9HBH5 [extracellular] + pmet_HMR_1098 [cytosol] -> 15-oxo-lipoxin A4 [cytosol] + H+ [cytosol] + NADPH [cytosol]
   Genes: RDH14

660. (arm)
   12-oxo-10,11-dihydro-20-COOH-LTB4 + NADP+ -> pmet_HMR_1116  (cytosol)
   Genes: DHRS4 or CBR1 or CBR3

661. (No1)
   1.1431e-06 prot_Q9BTZ2 [extracellular] + pmet_HMR_1116 [cytosol] -> 12-oxo-20-carboxy-LTB4 [cytosol] + H+ [cytosol] + NADPH [cytosol]
   Genes: DHRS4

662. (reversible) (arm)
   12-oxo-20-carboxy-LTB4 + H+ + NADPH -> pmet_HMR_1116_REV  (cytosol)
   Genes: DHRS4 or CBR1 or CBR3

663. (reversible) (No1)
   1.5518e-06 prot_Q9BTZ2 [extracellular] + pmet_HMR_1116_REV [cytosol] -> 12-oxo-10,11-dihydro-20-COOH-LTB4 [cytosol] + NADP+ [cytosol]
   Genes: DHRS4

664. (reversible) (No2)
   1.5518e-06 prot_P16152 [extracellular] + pmet_HMR_1116_REV [cytosol] -> 12-oxo-10,11-dihydro-20-COOH-LTB4 [cytosol] + NADP+ [cytosol]
   Genes: CBR1

665. (reversible) (No3)
   1.5518e-06 prot_O75828 [extracellular] + pmet_HMR_1116_REV [cytosol] -> 12-oxo-10,11-dihydro-20-COOH-LTB4 [cytosol] + NADP+ [cytosol]
   Genes: CBR3

666. (No2)
   1.1431e-06 prot_P16152 [extracellular] + pmet_HMR_1116 [cytosol] -> 12-oxo-20-carboxy-LTB4 [cytosol] + H+ [cytosol] + NADPH [cytosol]
   Genes: CBR1

667. (No3)
   1.1431e-06 prot_O75828 [extracellular] + pmet_HMR_1116 [cytosol] -> 12-oxo-20-carboxy-LTB4 [cytosol] + H+ [cytosol] + NADPH [cytosol]
   Genes: CBR3

668. (arm)
   12-oxo-10,11-dihydro-20-COOH-LTB4 + NADP+ -> pmet_HMR_1117  (endoplasmic reticulum)
   Genes: DHRS4 or CBR1 or CBR3

669. (No1)
   1.1431e-06 prot_Q9BTZ2 [extracellular] + pmet_HMR_1117 [endoplasmic reticulum] -> 12-oxo-20-carboxy-LTB4 [endoplasmic reticulum] + H+ [endoplasmic reticulum] + NADPH [endoplasmic reticulum]
   Genes: DHRS4

670. (reversible) (arm)
   12-oxo-20-carboxy-LTB4 + H+ + NADPH -> pmet_HMR_1117_REV  (endoplasmic reticulum)
   Genes: DHRS4 or CBR1 or CBR3

671. (reversible) (No1)
   1.5518e-06 prot_Q9BTZ2 [extracellular] + pmet_HMR_1117_REV [endoplasmic reticulum] -> 12-oxo-10,11-dihydro-20-COOH-LTB4 [endoplasmic reticulum] + NADP+ [endoplasmic reticulum]
   Genes: DHRS4

672. (reversible) (No2)
   1.5518e-06 prot_P16152 [extracellular] + pmet_HMR_1117_REV [endoplasmic reticulum] -> 12-oxo-10,11-dihydro-20-COOH-LTB4 [endoplasmic reticulum] + NADP+ [endoplasmic reticulum]
   Genes: CBR1

673. (reversible) (No3)
   1.5518e-06 prot_O75828 [extracellular] + pmet_HMR_1117_REV [endoplasmic reticulum] -> 12-oxo-10,11-dihydro-20-COOH-LTB4 [endoplasmic reticulum] + NADP+ [endoplasmic reticulum]
   Genes: CBR3

674. (No2)
   1.1431e-06 prot_P16152 [extracellular] + pmet_HMR_1117 [endoplasmic reticulum] -> 12-oxo-20-carboxy-LTB4 [endoplasmic reticulum] + H+ [endoplasmic reticulum] + NADPH [endoplasmic reticulum]
   Genes: CBR1

675. (No3)
   1.1431e-06 prot_O75828 [extracellular] + pmet_HMR_1117 [endoplasmic reticulum] -> 12-oxo-20-carboxy-LTB4 [endoplasmic reticulum] + H+ [endoplasmic reticulum] + NADPH [endoplasmic reticulum]
   Genes: CBR3

676. (arm)
   5-oxo-6-trans-LTB4 + H+ + NADPH -> pmet_HMR_1146  (cytosol)
   Genes: DHRS4 or CBR1 or CBR3

677. (No1)
   1.5518e-06 prot_Q9BTZ2 [extracellular] + pmet_HMR_1146 [cytosol] -> 6-trans-LTB4 [cytosol] + NADP+ [cytosol]
   Genes: DHRS4

678. (reversible) (arm)
   6-trans-LTB4 + NADP+ -> pmet_HMR_1146_REV  (cytosol)
   Genes: DHRS4 or CBR1 or CBR3

679. (reversible) (No1)
   1.1431e-06 prot_Q9BTZ2 [extracellular] + pmet_HMR_1146_REV [cytosol] -> 5-oxo-6-trans-LTB4 [cytosol] + H+ [cytosol] + NADPH [cytosol]
   Genes: DHRS4

680. (arm)
   5-oxo-6-trans-LTB4 + H+ + NADPH -> pmet_HMR_1149  (cytosol)
   Genes: CYP2D6 or CYP1A1 or CYP4F11 or CYP3A7-CYP3A51P

681. (No1)
   2.1786e-05 prot_P10635 [extracellular] + pmet_HMR_1149 [cytosol] -> 6,7-dihydro-5-oxo-LTB4 [cytosol] + NADP+ [cytosol]
   Genes: CYP2D6

682. (arm)
   6,7-dihydro-5-oxo-LTB4 + H+ + NADPH -> pmet_HMR_1153  (cytosol)
   Genes: CYP2D6 or CYP1A1 or CYP4F11 or CYP3A7-CYP3A51P

683. (No1)
   2.1786e-05 prot_P10635 [extracellular] + pmet_HMR_1153 [cytosol] -> 6,7-dihydro-LTB4 [cytosol] + NADP+ [cytosol]
   Genes: CYP2D6

684. (reversible) (arm)
   6,7-dihydro-LTB4 + NADP+ -> pmet_HMR_1153_REV  (cytosol)
   Genes: CYP2D6 or CYP1A1 or CYP4F11 or CYP3A7-CYP3A51P

685. (reversible) (No1)
   2.2694e-06 prot_P10635 [extracellular] + pmet_HMR_1153_REV [cytosol] -> 6,7-dihydro-5-oxo-LTB4 [cytosol] + H+ [cytosol] + NADPH [cytosol]
   Genes: CYP2D6

686. (reversible) (arm)
   6,7-dihydro-5-oxo-LTB4 + NADP+ -> pmet_HMR_1149_REV  (cytosol)
   Genes: CYP2D6 or CYP1A1 or CYP4F11 or CYP3A7-CYP3A51P

687. (reversible) (No1)
   2.2694e-06 prot_P10635 [extracellular] + pmet_HMR_1149_REV [cytosol] -> 5-oxo-6-trans-LTB4 [cytosol] + H+ [cytosol] + NADPH [cytosol]
   Genes: CYP2D6

688. (reversible) (No2)
   2.2694e-06 prot_P04798 [extracellular] + pmet_HMR_1149_REV [cytosol] -> 5-oxo-6-trans-LTB4 [cytosol] + H+ [cytosol] + NADPH [cytosol]
   Genes: CYP1A1

689. (reversible) (No3)
   6.5669e-06 prot_Q9HBI6 [extracellular] + pmet_HMR_1149_REV [cytosol] -> 5-oxo-6-trans-LTB4 [cytosol] + H+ [cytosol] + NADPH [cytosol]
   Genes: CYP4F11

690. (reversible) (arm)
   6,7-dihydro-5-oxo-LTB4 + ATP + CoA -> pmet_HMR_1157_REV  (cytosol)
   Genes: ACSL4 or ACSL3 or SLC27A2 or ACSL1 or ACSL5

691. (reversible) (No1)
   0.0095785 prot_O60488 [extracellular] + pmet_HMR_1157_REV [cytosol] -> 5-oxo-12(R)-hydroxy-eicosa-(8E,10E,14Z)-trienoyl-CoA [cytosol] + AMP [cytosol] + PPi [cytosol]
   Genes: ACSL4

692. (arm)
   5-oxo-12(R)-hydroxy-eicosa-(8E,10E,14Z)-trienoyl-CoA + AMP + PPi -> pmet_HMR_1157  (cytosol)
   Genes: ACSL4 or ACSL3 or SLC27A2 or ACSL1 or ACSL5

693. (No1)
   0.00023148 prot_O60488 [extracellular] + pmet_HMR_1157 [cytosol] -> 6,7-dihydro-5-oxo-LTB4 [cytosol] + ATP [cytosol] + CoA [cytosol]
   Genes: ACSL4

694. (No2)
   0.00023148 prot_O95573 [extracellular] + pmet_HMR_1157 [cytosol] -> 6,7-dihydro-5-oxo-LTB4 [cytosol] + ATP [cytosol] + CoA [cytosol]
   Genes: ACSL3

695. (No3)
   0.00023148 prot_O14975 [extracellular] + pmet_HMR_1157 [cytosol] -> 6,7-dihydro-5-oxo-LTB4 [cytosol] + ATP [cytosol] + CoA [cytosol]
   Genes: SLC27A2

696. (No4)
   0.00023148 prot_P33121 [extracellular] + pmet_HMR_1157 [cytosol] -> 6,7-dihydro-5-oxo-LTB4 [cytosol] + ATP [cytosol] + CoA [cytosol]
   Genes: ACSL1

697. (No5)
   0.00023148 prot_Q9ULC5 [extracellular] + pmet_HMR_1157 [cytosol] -> 6,7-dihydro-5-oxo-LTB4 [cytosol] + ATP [cytosol] + CoA [cytosol]
   Genes: ACSL5

698. (reversible) (No2)
   0.0095785 prot_O95573 [extracellular] + pmet_HMR_1157_REV [cytosol] -> 5-oxo-12(R)-hydroxy-eicosa-(8E,10E,14Z)-trienoyl-CoA [cytosol] + AMP [cytosol] + PPi [cytosol]
   Genes: ACSL3

699. (reversible) (No3)
   0.0095785 prot_O14975 [extracellular] + pmet_HMR_1157_REV [cytosol] -> 5-oxo-12(R)-hydroxy-eicosa-(8E,10E,14Z)-trienoyl-CoA [cytosol] + AMP [cytosol] + PPi [cytosol]
   Genes: SLC27A2

700. (reversible) (No4)
   0.0095785 prot_P33121 [extracellular] + pmet_HMR_1157_REV [cytosol] -> 5-oxo-12(R)-hydroxy-eicosa-(8E,10E,14Z)-trienoyl-CoA [cytosol] + AMP [cytosol] + PPi [cytosol]
   Genes: ACSL1

701. (reversible) (No5)
   0.0095785 prot_Q9ULC5 [extracellular] + pmet_HMR_1157_REV [cytosol] -> 5-oxo-12(R)-hydroxy-eicosa-(8E,10E,14Z)-trienoyl-CoA [cytosol] + AMP [cytosol] + PPi [cytosol]
   Genes: ACSL5

702. (reversible) (No2)
   2.2694e-06 prot_P04798 [extracellular] + pmet_HMR_1153_REV [cytosol] -> 6,7-dihydro-5-oxo-LTB4 [cytosol] + H+ [cytosol] + NADPH [cytosol]
   Genes: CYP1A1

703. (reversible) (No3)
   6.5669e-06 prot_Q9HBI6 [extracellular] + pmet_HMR_1153_REV [cytosol] -> 6,7-dihydro-5-oxo-LTB4 [cytosol] + H+ [cytosol] + NADPH [cytosol]
   Genes: CYP4F11

704. (No2)
   2.1786e-05 prot_P04798 [extracellular] + pmet_HMR_1153 [cytosol] -> 6,7-dihydro-LTB4 [cytosol] + NADP+ [cytosol]
   Genes: CYP1A1

705. (No3)
   0.0006065 prot_Q9HBI6 [extracellular] + pmet_HMR_1153 [cytosol] -> 6,7-dihydro-LTB4 [cytosol] + NADP+ [cytosol]
   Genes: CYP4F11

706. (No2)
   2.1786e-05 prot_P04798 [extracellular] + pmet_HMR_1149 [cytosol] -> 6,7-dihydro-5-oxo-LTB4 [cytosol] + NADP+ [cytosol]
   Genes: CYP1A1

707. (No3)
   0.0006065 prot_Q9HBI6 [extracellular] + pmet_HMR_1149 [cytosol] -> 6,7-dihydro-5-oxo-LTB4 [cytosol] + NADP+ [cytosol]
   Genes: CYP4F11

708. (reversible) (No2)
   1.1431e-06 prot_P16152 [extracellular] + pmet_HMR_1146_REV [cytosol] -> 5-oxo-6-trans-LTB4 [cytosol] + H+ [cytosol] + NADPH [cytosol]
   Genes: CBR1

709. (reversible) (No3)
   1.1431e-06 prot_O75828 [extracellular] + pmet_HMR_1146_REV [cytosol] -> 5-oxo-6-trans-LTB4 [cytosol] + H+ [cytosol] + NADPH [cytosol]
   Genes: CBR3

710. (No2)
   1.5518e-06 prot_P16152 [extracellular] + pmet_HMR_1146 [cytosol] -> 6-trans-LTB4 [cytosol] + NADP+ [cytosol]
   Genes: CBR1

711. (No3)
   1.5518e-06 prot_O75828 [extracellular] + pmet_HMR_1146 [cytosol] -> 6-trans-LTB4 [cytosol] + NADP+ [cytosol]
   Genes: CBR3

712. (arm)
   5-oxo-6-trans-LTB4 + H+ + NADPH -> pmet_HMR_1147  (mitochondria)
   Genes: DHRS4 or CBR1 or CBR3

713. (No1)
   1.5518e-06 prot_Q9BTZ2 [extracellular] + pmet_HMR_1147 [mitochondria] -> 6-trans-LTB4 [mitochondria] + NADP+ [mitochondria]
   Genes: DHRS4

714. (reversible) (arm)
   6-trans-LTB4 + NADP+ -> pmet_HMR_1147_REV  (mitochondria)
   Genes: DHRS4 or CBR1 or CBR3

715. (reversible) (No1)
   1.1431e-06 prot_Q9BTZ2 [extracellular] + pmet_HMR_1147_REV [mitochondria] -> 5-oxo-6-trans-LTB4 [mitochondria] + H+ [mitochondria] + NADPH [mitochondria]
   Genes: DHRS4

716. (arm)
   5-oxo-6-trans-LTB4 + H+ + NADPH -> pmet_HMR_1150  (mitochondria)
   Genes: CYP2D6 or CYP1A1 or CYP4F11 or CYP3A7-CYP3A51P

717. (No1)
   2.1786e-05 prot_P10635 [extracellular] + pmet_HMR_1150 [mitochondria] -> 6,7-dihydro-5-oxo-LTB4 [mitochondria] + NADP+ [mitochondria]
   Genes: CYP2D6

718. (arm)
   6,7-dihydro-5-oxo-LTB4 + H+ + NADPH -> pmet_HMR_1154  (mitochondria)
   Genes: CYP2D6 or CYP1A1 or CYP4F11 or CYP3A7-CYP3A51P

719. (No1)
   2.1786e-05 prot_P10635 [extracellular] + pmet_HMR_1154 [mitochondria] -> 6,7-dihydro-LTB4 [mitochondria] + NADP+ [mitochondria]
   Genes: CYP2D6

720. (reversible) (arm)
   6,7-dihydro-LTB4 + NADP+ -> pmet_HMR_1154_REV  (mitochondria)
   Genes: CYP2D6 or CYP1A1 or CYP4F11 or CYP3A7-CYP3A51P

721. (reversible) (No1)
   2.2694e-06 prot_P10635 [extracellular] + pmet_HMR_1154_REV [mitochondria] -> 6,7-dihydro-5-oxo-LTB4 [mitochondria] + H+ [mitochondria] + NADPH [mitochondria]
   Genes: CYP2D6

722. (reversible) (arm)
   6,7-dihydro-5-oxo-LTB4 + NADP+ -> pmet_HMR_1150_REV  (mitochondria)
   Genes: CYP2D6 or CYP1A1 or CYP4F11 or CYP3A7-CYP3A51P

723. (reversible) (No1)
   2.2694e-06 prot_P10635 [extracellular] + pmet_HMR_1150_REV [mitochondria] -> 5-oxo-6-trans-LTB4 [mitochondria] + H+ [mitochondria] + NADPH [mitochondria]
   Genes: CYP2D6

724. (reversible) (No2)
   2.2694e-06 prot_P04798 [extracellular] + pmet_HMR_1150_REV [mitochondria] -> 5-oxo-6-trans-LTB4 [mitochondria] + H+ [mitochondria] + NADPH [mitochondria]
   Genes: CYP1A1

725. (reversible) (No3)
   6.5669e-06 prot_Q9HBI6 [extracellular] + pmet_HMR_1150_REV [mitochondria] -> 5-oxo-6-trans-LTB4 [mitochondria] + H+ [mitochondria] + NADPH [mitochondria]
   Genes: CYP4F11

726. (reversible) (arm)
   6,7-dihydro-5-oxo-LTB4 + ATP + CoA -> pmet_HMR_1158_REV  (mitochondria)
   Genes: ACSL4 or ACSL3 or SLC27A2 or ACSL1 or ACSL5

727. (reversible) (No1)
   0.0095785 prot_O60488 [extracellular] + pmet_HMR_1158_REV [mitochondria] -> 5-oxo-12(R)-hydroxy-eicosa-(8E,10E,14Z)-trienoyl-CoA [mitochondria] + AMP [mitochondria] + PPi [mitochondria]
   Genes: ACSL4

728. (arm)
   5-oxo-12(R)-hydroxy-eicosa-(8E,10E,14Z)-trienoyl-CoA + AMP + PPi -> pmet_HMR_1158  (mitochondria)
   Genes: ACSL4 or ACSL3 or SLC27A2 or ACSL1 or ACSL5

729. (No1)
   0.00023148 prot_O60488 [extracellular] + pmet_HMR_1158 [mitochondria] -> 6,7-dihydro-5-oxo-LTB4 [mitochondria] + ATP [mitochondria] + CoA [mitochondria]
   Genes: ACSL4

730. (No2)
   0.00023148 prot_O95573 [extracellular] + pmet_HMR_1158 [mitochondria] -> 6,7-dihydro-5-oxo-LTB4 [mitochondria] + ATP [mitochondria] + CoA [mitochondria]
   Genes: ACSL3

731. (No3)
   0.00023148 prot_O14975 [extracellular] + pmet_HMR_1158 [mitochondria] -> 6,7-dihydro-5-oxo-LTB4 [mitochondria] + ATP [mitochondria] + CoA [mitochondria]
   Genes: SLC27A2

732. (No4)
   0.00023148 prot_P33121 [extracellular] + pmet_HMR_1158 [mitochondria] -> 6,7-dihydro-5-oxo-LTB4 [mitochondria] + ATP [mitochondria] + CoA [mitochondria]
   Genes: ACSL1

733. (No5)
   0.00023148 prot_Q9ULC5 [extracellular] + pmet_HMR_1158 [mitochondria] -> 6,7-dihydro-5-oxo-LTB4 [mitochondria] + ATP [mitochondria] + CoA [mitochondria]
   Genes: ACSL5

734. (arm)
   5-oxo-12(R)-hydroxy-eicosa-(8E,10E,14Z)-trienoyl-CoA + O2 -> pmet_HMR_1161  (mitochondria)
   Genes: ACOX3 or ACOX1

735. (No1)
   12.8601 prot_O15254 [extracellular] + pmet_HMR_1161 [mitochondria] -> 5-oxo-12(R)-hydroxy-eicosa-(2E,8E,10E,14Z)-tetraenoyl-CoA [mitochondria] + H2O2 [mitochondria]
   Genes: ACOX3

736. (No1)
   5-oxo-12(R)-hydroxy-eicosa-(2E,8E,10E,14Z)-tetraenoyl-CoA [mitochondria] + H2O [mitochondria] + 4.9017e-08 prot_P30084 [extracellular] + 4.9017e-08 prot_P40939 [extracellular] + 4.9017e-08 prot_Q08426 [extracellular] -> 3(S),12(R)-dihydroxy-5-oxo-eicosa-(8E,10E,14Z)-trienoyl-CoA [mitochondria]
   Genes: HADHA and EHHADH and ECHS1

737. (No1)
   3(S),12(R)-dihydroxy-5-oxo-eicosa-(8E,10E,14Z)-trienoyl-CoA [mitochondria] + NAD+ [mitochondria] + 1.5288e-07 prot_P40939 [extracellular] + 1.5288e-07 prot_Q16836 [extracellular] + 1.5288e-07 prot_Q99714 [extracellular] -> 3,5-dioxo-12(R)-hydroxy-eicosa-(8E,10E,14Z)-trienoyl-CoA [mitochondria] + H+ [mitochondria] + NADH [mitochondria]
   Genes: HSD17B10 and HADHA and HADH

738. (No1)
   3,5-dioxo-12(R)-hydroxy-eicosa-(8E,10E,14Z)-trienoyl-CoA [mitochondria] + CoA [mitochondria] + 1.8769e-05 prot_P40939 [extracellular] + 1.8769e-05 prot_P42765 [extracellular] + 1.8769e-05 prot_P55084 [extracellular] -> 3-oxo-10(R)-hydroxy-octadeca-(6E,8E,12Z)-trienoyl-CoA [mitochondria] + acetyl-CoA [mitochondria]
   Genes: HADHA and HADHB and ACAA2

739. (No1)
   3-oxo-10(R)-hydroxy-octadeca-(6E,8E,12Z)-trienoyl-CoA [mitochondria] + H2O [mitochondria] + 8.4175e-07 prot_O00154 [extracellular] -> 3-oxo-10(R)-hydroxy-octadeca-(6E,8E,12Z)-trienoate [mitochondria] + CoA [mitochondria] + H+ [mitochondria]
   Genes: ACOT7

740. (No2)
   12.8601 prot_Q15067 [extracellular] + pmet_HMR_1161 [mitochondria] -> 5-oxo-12(R)-hydroxy-eicosa-(2E,8E,10E,14Z)-tetraenoyl-CoA [mitochondria] + H2O2 [mitochondria]
   Genes: ACOX1

741. (reversible) (No2)
   0.0095785 prot_O95573 [extracellular] + pmet_HMR_1158_REV [mitochondria] -> 5-oxo-12(R)-hydroxy-eicosa-(8E,10E,14Z)-trienoyl-CoA [mitochondria] + AMP [mitochondria] + PPi [mitochondria]
   Genes: ACSL3

742. (reversible) (No3)
   0.0095785 prot_O14975 [extracellular] + pmet_HMR_1158_REV [mitochondria] -> 5-oxo-12(R)-hydroxy-eicosa-(8E,10E,14Z)-trienoyl-CoA [mitochondria] + AMP [mitochondria] + PPi [mitochondria]
   Genes: SLC27A2

743. (reversible) (No4)
   0.0095785 prot_P33121 [extracellular] + pmet_HMR_1158_REV [mitochondria] -> 5-oxo-12(R)-hydroxy-eicosa-(8E,10E,14Z)-trienoyl-CoA [mitochondria] + AMP [mitochondria] + PPi [mitochondria]
   Genes: ACSL1

744. (reversible) (No5)
   0.0095785 prot_Q9ULC5 [extracellular] + pmet_HMR_1158_REV [mitochondria] -> 5-oxo-12(R)-hydroxy-eicosa-(8E,10E,14Z)-trienoyl-CoA [mitochondria] + AMP [mitochondria] + PPi [mitochondria]
   Genes: ACSL5

745. (reversible) (No2)
   2.2694e-06 prot_P04798 [extracellular] + pmet_HMR_1154_REV [mitochondria] -> 6,7-dihydro-5-oxo-LTB4 [mitochondria] + H+ [mitochondria] + NADPH [mitochondria]
   Genes: CYP1A1

746. (reversible) (No3)
   6.5669e-06 prot_Q9HBI6 [extracellular] + pmet_HMR_1154_REV [mitochondria] -> 6,7-dihydro-5-oxo-LTB4 [mitochondria] + H+ [mitochondria] + NADPH [mitochondria]
   Genes: CYP4F11

747. (No2)
   2.1786e-05 prot_P04798 [extracellular] + pmet_HMR_1154 [mitochondria] -> 6,7-dihydro-LTB4 [mitochondria] + NADP+ [mitochondria]
   Genes: CYP1A1

748. (No3)
   0.0006065 prot_Q9HBI6 [extracellular] + pmet_HMR_1154 [mitochondria] -> 6,7-dihydro-LTB4 [mitochondria] + NADP+ [mitochondria]
   Genes: CYP4F11

749. (No2)
   2.1786e-05 prot_P04798 [extracellular] + pmet_HMR_1150 [mitochondria] -> 6,7-dihydro-5-oxo-LTB4 [mitochondria] + NADP+ [mitochondria]
   Genes: CYP1A1

750. (No3)
   0.0006065 prot_Q9HBI6 [extracellular] + pmet_HMR_1150 [mitochondria] -> 6,7-dihydro-5-oxo-LTB4 [mitochondria] + NADP+ [mitochondria]
   Genes: CYP4F11

751. (reversible) (No2)
   1.1431e-06 prot_P16152 [extracellular] + pmet_HMR_1147_REV [mitochondria] -> 5-oxo-6-trans-LTB4 [mitochondria] + H+ [mitochondria] + NADPH [mitochondria]
   Genes: CBR1

752. (reversible) (No3)
   1.1431e-06 prot_O75828 [extracellular] + pmet_HMR_1147_REV [mitochondria] -> 5-oxo-6-trans-LTB4 [mitochondria] + H+ [mitochondria] + NADPH [mitochondria]
   Genes: CBR3

753. (No2)
   1.5518e-06 prot_P16152 [extracellular] + pmet_HMR_1147 [mitochondria] -> 6-trans-LTB4 [mitochondria] + NADP+ [mitochondria]
   Genes: CBR1

754. (No3)
   1.5518e-06 prot_O75828 [extracellular] + pmet_HMR_1147 [mitochondria] -> 6-trans-LTB4 [mitochondria] + NADP+ [mitochondria]
   Genes: CBR3

755. (arm)
   5-oxo-6-trans-LTB4 + H+ + NADPH -> pmet_HMR_1148  (peroxisome)
   Genes: DHRS4 or CBR1 or CBR3

756. (No1)
   1.5518e-06 prot_Q9BTZ2 [extracellular] + pmet_HMR_1148 [peroxisome] -> 6-trans-LTB4 [peroxisome] + NADP+ [peroxisome]
   Genes: DHRS4

757. (reversible) (arm)
   6-trans-LTB4 + NADP+ -> pmet_HMR_1148_REV  (peroxisome)
   Genes: DHRS4 or CBR1 or CBR3

758. (reversible) (No1)
   1.1431e-06 prot_Q9BTZ2 [extracellular] + pmet_HMR_1148_REV [peroxisome] -> 5-oxo-6-trans-LTB4 [peroxisome] + H+ [peroxisome] + NADPH [peroxisome]
   Genes: DHRS4

759. (arm)
   5-oxo-6-trans-LTB4 + H+ + NADPH -> pmet_HMR_1152  (peroxisome)
   Genes: CYP2D6 or CYP1A1 or CYP4F11 or CYP3A7-CYP3A51P

760. (No1)
   2.1786e-05 prot_P10635 [extracellular] + pmet_HMR_1152 [peroxisome] -> 6,7-dihydro-5-oxo-LTB4 [peroxisome] + NADP+ [peroxisome]
   Genes: CYP2D6

761. (arm)
   6,7-dihydro-5-oxo-LTB4 + H+ + NADPH -> pmet_HMR_1156  (peroxisome)
   Genes: CYP2D6 or CYP1A1 or CYP4F11 or CYP3A7-CYP3A51P

762. (No1)
   2.1786e-05 prot_P10635 [extracellular] + pmet_HMR_1156 [peroxisome] -> 6,7-dihydro-LTB4 [peroxisome] + NADP+ [peroxisome]
   Genes: CYP2D6

763. (reversible) (arm)
   6,7-dihydro-LTB4 + NADP+ -> pmet_HMR_1156_REV  (peroxisome)
   Genes: CYP2D6 or CYP1A1 or CYP4F11 or CYP3A7-CYP3A51P

764. (reversible) (No1)
   2.2694e-06 prot_P10635 [extracellular] + pmet_HMR_1156_REV [peroxisome] -> 6,7-dihydro-5-oxo-LTB4 [peroxisome] + H+ [peroxisome] + NADPH [peroxisome]
   Genes: CYP2D6

765. (reversible) (arm)
   6,7-dihydro-5-oxo-LTB4 + NADP+ -> pmet_HMR_1152_REV  (peroxisome)
   Genes: CYP2D6 or CYP1A1 or CYP4F11 or CYP3A7-CYP3A51P

766. (reversible) (No1)
   2.2694e-06 prot_P10635 [extracellular] + pmet_HMR_1152_REV [peroxisome] -> 5-oxo-6-trans-LTB4 [peroxisome] + H+ [peroxisome] + NADPH [peroxisome]
   Genes: CYP2D6

767. (reversible) (No2)
   2.2694e-06 prot_P04798 [extracellular] + pmet_HMR_1152_REV [peroxisome] -> 5-oxo-6-trans-LTB4 [peroxisome] + H+ [peroxisome] + NADPH [peroxisome]
   Genes: CYP1A1

768. (reversible) (No3)
   6.5669e-06 prot_Q9HBI6 [extracellular] + pmet_HMR_1152_REV [peroxisome] -> 5-oxo-6-trans-LTB4 [peroxisome] + H+ [peroxisome] + NADPH [peroxisome]
   Genes: CYP4F11

769. (reversible) (arm)
   6,7-dihydro-5-oxo-LTB4 + ATP + CoA -> pmet_HMR_1160_REV  (peroxisome)
   Genes: ACSL4 or ACSL3 or SLC27A2 or ACSL1 or ACSL5

770. (reversible) (No1)
   0.0095785 prot_O60488 [extracellular] + pmet_HMR_1160_REV [peroxisome] -> 5-oxo-12(R)-hydroxy-eicosa-(8E,10E,14Z)-trienoyl-CoA [peroxisome] + AMP [peroxisome] + PPi [peroxisome]
   Genes: ACSL4

771. (arm)
   5-oxo-12(R)-hydroxy-eicosa-(8E,10E,14Z)-trienoyl-CoA + AMP + PPi -> pmet_HMR_1160  (peroxisome)
   Genes: ACSL4 or ACSL3 or SLC27A2 or ACSL1 or ACSL5

772. (No1)
   0.00023148 prot_O60488 [extracellular] + pmet_HMR_1160 [peroxisome] -> 6,7-dihydro-5-oxo-LTB4 [peroxisome] + ATP [peroxisome] + CoA [peroxisome]
   Genes: ACSL4

773. (No2)
   0.00023148 prot_O95573 [extracellular] + pmet_HMR_1160 [peroxisome] -> 6,7-dihydro-5-oxo-LTB4 [peroxisome] + ATP [peroxisome] + CoA [peroxisome]
   Genes: ACSL3